One subsystem of Paracoccus_newNamespaces_cFBA (Riemer1818/cattlelyst_models_2021), a genome-scale metabolic model of Paracoccus denitrificans: 11 reactions and 19 genes.
The model file names no subsystems; reactions are grouped by the subsystem or pathway that their identifiers have in BiGG, VMH, KEGG or MetaCyc, so a group may be only a fragment of its pathway.

1. (S)-Lactate:ferricytochrome-c 2-oxidoreductase, EC 1.1.2.3
   L-Lactate + 2 Cytochrome c3+ <-> 2 H+ + Pyruvate + 2 Cytochrome c2+  (cytosol)
   Genes: fig|266.10.peg.685 or fig|266.10.peg.702 or fig|266.10.peg.1044 or fig|266.10.peg.4847

2. Lactate ferricytochrome c 2 oxidoreductase, EC 1.1.2.4
   2 Cytochrome c3+ + D-Lactate <-> 2 H+ + Pyruvate + 2 Cytochrome c2+  (cytosol)
   Genes: fig|266.10.peg.3771

3. Pyruvaldehyde:NAD+ oxidoreductase, EC 1.2.1.22, 1.2.1.23, 1.2.1.3
   H2O + NAD + 2-Oxopropanal <-> 2 H+ + Pyruvate + NADH  (cytosol)
   Genes: fig|266.10.peg.4014 or fig|266.10.peg.4858 or fig|266.10.peg.250 or fig|266.10.peg.4652 or fig|266.10.peg.3570

4. Lactate NAD plus oxidoreductase, EC 1.1.1.28
   NAD + D-Lactate <-> H+ + Pyruvate + NADH  (cytosol)
   Genes: fig|266.10.peg.3771 or fig|266.10.peg.3771

5. ATP pyruvate phosphate phosphotransferase, EC 2.7.9.1
   ATP + Phosphate + Pyruvate <-> PPi + 2 H+ + AMP + Phosphoenolpyruvate  (cytosol)
   Genes: fig|266.10.peg.1200

6. Lactaldehyde NAD plus 2 oxidoreductase, EC 1.2.1.23
   H2O + NAD + D-Lactaldehyde <-> 2 H+ + NADH + D-Lactate  (cytosol)
   Genes: fig|266.10.peg.3570 or fig|266.10.peg.250 or fig|266.10.peg.4858 or fig|266.10.peg.4652 or fig|266.10.peg.4014

7. S lactate acetaldehyde lyase formate forming, EC 4.1.2.36
   L-Lactate <-> Formate + Acetaldehyde  (cytosol)
   Genes: fig|266.10.peg.1968

8. S Lactoylglutathione hydrolase, EC 3.1.2.6
   H2O + (R)-S-Lactoylglutathione -> H+ + GSH + D-Lactate  (cytosol)
   Genes: fig|266.10.peg.3814

9. S Lactoylglutathione methylglyoxal lyase isomerizing, EC 4.4.1.5
   (R)-S-Lactoylglutathione <-> GSH + 2-Oxopropanal  (cytosol)
   Genes: fig|266.10.peg.4403 or fig|266.10.peg.4812

10. acetyl CoA glyoxylate C acetyltransferase thioester hydrolysing carboxymethyl forming, EC 2.3.3.9, 4.1.3.2
   H2O + Acetyl-CoA + Glyoxalate -> H+ + CoA + L-Malate  (cytosol)
   Genes: fig|266.10.peg.1876 or fig|266.10.peg.2135

11. (S)-Malate:NADP+ oxidoreductase(oxaloacetate-decarboxylating), EC 1.1.1.40
   NADP + L-Malate -> Pyruvate + CO2 + NADPH  (cytosol)
   Genes: fig|266.10.peg.5000 or fig|266.10.peg.803

Genes: fig|266.10.peg.3771, fig|266.10.peg.4014, fig|266.10.peg.4858, fig|266.10.peg.250, fig|266.10.peg.4652, fig|266.10.peg.3570, fig|266.10.peg.685, fig|266.10.peg.702, fig|266.10.peg.1044, fig|266.10.peg.4847, fig|266.10.peg.1200, fig|266.10.peg.5000, fig|266.10.peg.803, fig|266.10.peg.1968, fig|266.10.peg.3814, fig|266.10.peg.1876, fig|266.10.peg.2135, fig|266.10.peg.4403, fig|266.10.peg.4812

Subsystem: Pyruvate metabolism